Peptidoglycan biosynthesis in Paenibacillus sanguinis 2301083 = DSM 16941
Subsystem of 1122925.3 (emmamglass/ProbioticsAndWomensHealth), a genome-scale metabolic model of Paenibacillus sanguinis 2301083 = DSM 16941. It holds 8 reactions and 18 genes.
The model file names no subsystems; reactions are grouped by the subsystem or pathway that their identifiers have in BiGG, VMH, KEGG or MetaCyc, so a group may be only a fragment of its pathway.
The model names genes by KEGG entries, such as lyb:C3943_19730. These are probably homologs, not this organism's own genes.

1. Udp-N-Acetylmuramoyl-L-Alanyl-D-Glutamyl-L-Lysine:Alanyl-D-Alanine Ligase (Adp-Forming) (rxn03140_c), EC 6.3.2.10
   UDP-N-acetylmuramoyl-L-alanyl-D-glutamyl-L-lysine + ATP + Ala-Ala <-> UDP-N-acetylmuramoyl-L-alanyl-D-glutamyl-L-lysyl-D-alanyl-D-alanine + ADP + Phosphate + H+  (cytosol)
   Genes: lyb:C3943_19730 or spos:DV702_09960 or plut:EI981_08590 or hmo:HM1_1592 or halk:CUU95_12670 or psyo:PB01_01875 or lgy:T479_09385 or lyz:DCE79_09165 or dsf:UWK_01734 or slac:SKTS_14590

2. Undecaprenyl-diphosphate phosphohydrolase (rxn03901_c), EC 3.6.1.27
   Bactoprenyl diphosphate + H2O -> Phosphate + 2 H+ + Undecaprenylphosphate  (cytosol)
   Genes: plv:ERIC2_c17780 or plen:EIM92_14525 or plen:EIM92_19880 or vpi:BW732_06745 or plut:EI981_21185

3. Udpmurac(Oyl-L-Ala-D-Gamma-Glu-L-Lys-D-Ala-D-Ala):Undecaprenyl-Phosphate Phospho-N-Acetylmuramoyl-Pentapeptide-Transferase (rxn03903_c), EC 2.7.8.13
   UDPMurAc(oyl-L-Ala-D-gamma-Glu-L-Lys-D-Ala-D-Ala) + Undecaprenylphosphate <-> MurAc(oyl-L-Ala-D-gamma-Glu-L-Lys-D-Ala-D-Ala)-diphospho- undecaprenol + UMP  (cytosol)
   Genes: plen:EIM92_12575

4. Udp-N-Acetylmuramoyl-L-Alanyl-Gamma-D-Glutamyl-Meso-2,6-Diaminopimeloyl-D-Alanyl-D-Alanine:Undecaprenyl-Phosphate Phospho-N-Acetylmuramoyl-Pentapeptide-Transferase (rxn03904_c), EC 2.7.8.13
   Undecaprenylphosphate + UDP-N-acetylmuramoyl-L-alanyl-D-glutamyl-6-carboxy-L-lysyl-D-alanyl- D-alanine <-> UMP + Undecaprenyl-diphospho-N-acetylmuramoyl-L-alanyl-D-glutamyl-meso-2-6-diaminopimeloyl-D-alanyl-D-alanine  (cytosol)
   Genes: plen:EIM92_12575

5. Udp-N-Acetyl-D-Glucosamine:Undecaprenyl-Diphospho-N-Acetylmuramoyl-L-Alanyl-Gamma-D-Glutamyl-Meso-2,6-Diaminopimeloyl-D-Alanyl-D-Alanine 4-Beta-N-Acetylglucosaminlytransferase (rxn03408_c), EC 2.4.1.227
   Undecaprenyl-diphospho-N-acetylmuramoyl-L-alanyl-D-glutamyl-meso-2-6-diaminopimeloyl-D-alanyl-D-alanine + UDP-N-acetylglucosamine <-> Undecaprenyl-diphospho-N-acetylmuramoyl--N-acetylglucosamine-L-ala-D-glu-meso-2-6-diaminopimeloyl-D-ala-D-ala + UDP  (cytosol)
   Genes: lxy:O159_16300 or plen:EIM92_12590

6. Udp-N-Acetyl-D-Glucosamine:N-Acetyl-Alpha-D-Muramyl(Oyl-L-Ala-Gamma-D-Glu-L-Lys-D-Ala-D-Ala)-Diphosphoundecaprenol 4-Beta-N-Acetylglucosaminlytransferase (rxn03933_c), EC 2.4.1.227
   MurAc(oyl-L-Ala-D-gamma-Glu-L-Lys-D-Ala-D-Ala)-diphospho- undecaprenol + UDP-N-acetylglucosamine <-> Undecaprenyl-diphospho-N-acetylmuramoyl-(N-acetylglucosamine)-L-alanyl-gamma-D-glutamyl-L-lysyl-D-alanyl-D-alanine + UDP  (cytosol)
   Genes: lxy:O159_16300 or plen:EIM92_12590

7. UDP-N-acetylmuramoyl-L-alanyl-D-glutamate:L-lysine ligase (rxn02010_c), EC 6.3.2.7
   ATP + L-Lysine + UDP-N-acetylmuramoyl-L-alanyl-D-glutamate -> UDP-N-acetylmuramoyl-L-alanyl-gamma-D-glutamyl-L-lysine + ADP + Phosphate + H+  (cytosol)

8. UDP-N-acetylmuramoyl-L-alanyl-D-glutamyl-L-lysine:alanyl-D-alanine (rxn03141_c), EC 6.3.2.10
   UDP-N-acetylmuramoyl-L-alanyl-gamma-D-glutamyl-L-lysine + ATP + Ala-Ala -> UDPMurAc(oyl-L-Ala-D-gamma-Glu-L-Lys-D-Ala-D-Ala) + ADP + Phosphate + H+  (cytosol)

Genes: lyb:C3943_19730, spos:DV702_09960, plut:EI981_08590, hmo:HM1_1592, halk:CUU95_12670, psyo:PB01_01875, lgy:T479_09385, lyz:DCE79_09165, dsf:UWK_01734, slac:SKTS_14590, plv:ERIC2_c17780, plen:EIM92_14525, plen:EIM92_19880, vpi:BW732_06745, plut:EI981_21185, lxy:O159_16300, plen:EIM92_12590, plen:EIM92_12575